Vitamin B6 metabolism in Gardnerella vaginalis
Subsystem of 2702.92 (emmamglass/Gardnerella_Pangenome), a genome-scale metabolic model of Gardnerella vaginalis. It holds 5 reactions and 4 genes.
The model file names no subsystems; reactions are grouped by the subsystem or pathway that their identifiers have in BiGG, VMH, KEGG or MetaCyc, so a group may be only a fragment of its pathway.
The model names genes by KEGG entries, such as gvh:HMPREF9231_0704. These are probably homologs, not this organism's own genes.

1. O-Phospho-4-hydroxy-L-threonine phospho-lyase (adding water), EC 4.2.3.1
   4-(Phosphonooxy)-threonine + H2O → 4-Hydroxy-L-threonine + Phosphate  (cytosol)
   Genes: gvh:HMPREF9231_0704

2. PYRIDOXINE-4-DEHYDROGENASE-RXN, EC 1.1.1.65
   Pyridoxol + NADP ⇌ Pyridoxal + NADPH + H+  (cytosol)
   Genes: gvg:HMPREF0421_20336

3. ATP:pyridoxal 5'-phosphotransferase, EC 2.7.1.35
   ATP + Pyridoxal ⇌ ADP + Pyridoxal phosphate + H+  (cytosol)

4. R07456
   Pyridoxal phosphate + L-Glutamate → L-Glutamine + Glyceraldehyde3-phosphate + D-Ribulose5-phosphate  (cytosol)
   Genes: gvg:HMPREF0421_20920 or gvg:HMPREF0421_20919

5. Pyridoxal 5-Phosphate Synthase
   L-Glutamine + Glyceraldehyde3-phosphate + D-Ribulose5-phosphate → 3 H2O + Phosphate + Pyridoxal phosphate + L-Glutamate + H+  (cytosol)